One subsystem of AGORA2 Proteus mirabilis WGLW4, a genome-scale metabolic model of Proteus mirabilis WGLW4, version 2.01: 14 reactions and 16 genes.
Reactions are grouped by the subsystem they have in other AGORA2 strains.

- 2-Deoxy-5-hydroxymethylcytidine-5-diphosphate + ATP ⇌ 2-Deoxy-5-hydroxymethylcytidine-5-triphosphate + ADP in the cytoplasm. ATP:2-deoxy-5-hydroxymethylcytidine-5-diphosphate phosphotransferase, encoded by WP_004243827.1.
- cytosine + H2O + H+ → Ammonium + uracil in the cytoplasm. Cytosine Deaminase (EC 3.5.4.1), encoded by HMPREF1310_RS08740 or WP_004250948.1.
- phosphate + Uridine ⇌ alpha-D-Ribose 1-phosphate + uracil in the cytoplasm. Pyrimidine-Nucleoside Phosphorylase (Uracil) (EC 2.4.2.2, 2.4.2.3), encoded by WP_004246127.1 or HMPREF1310_RS16715.
- dCTP + 2 H2O → dUMP + Ammonium + Diphosphate in the cytoplasm. dCTP aminohydrolase (dUMP-forming), encoded by HMPREF1310_RS12660 or WP_004247586.1.
- dUMP + H2O → Deoxyuridine + phosphate in the cytoplasm. 5-Nucleotidase (dUMP) (EC 3.1.3.5, 3.1.3.89), encoded by HMPREF1310_RS15580 or HMPREF1310_RS04735 or HMPREF1310_RS04465.
- dUTP + H2O → dUMP + H+ + Diphosphate in the cytoplasm. DUTP Diphosphatase (EC 3.6.1.-, 3.6.1.23, 3.6.1.9), encoded by HMPREF1310_RS00740 or WP_004246490.1 or WP_004247606.1.
- 5-Methylcytosine + H2O + H+ → Ammonium + Thymine in the cytoplasm. 5-Methylcytosine aminohydrolase (EC 3.5.4.1), encoded by WP_004250948.1 or HMPREF1310_RS08740.
- phosphate + Thymidine ⇌ 2-Deoxy-D-ribose 1-phosphate + Thymine in the cytoplasm. Thymidine Phosphorylase (EC 2.4.2.2, 2.4.2.4), encoded by WP_004245639.1 or HMPREF1310_RS03555.
- H2O + UMP → phosphate + Uridine in the cytoplasm. 5-Nucleotidase (UMP) (EC 3.1.3.5), encoded by HMPREF1310_RS04735 or HMPREF1310_RS15580.
- dCMP + H2O → Deoxycytidine + phosphate in the cytoplasm. 5-Nucleotidase (dCMP) (EC 3.1.3.5, 3.1.3.89), encoded by HMPREF1310_RS15580 or HMPREF1310_RS04735.
- Deoxycytidine + H2O + H+ → Deoxyuridine + Ammonium in the cytoplasm. Deoxycytidine Deaminase (EC 3.5.4.5), encoded by WP_004247586.1 or HMPREF1310_RS12660 or HMPREF1310_RS04845.
- CMP + H2O → Cytidine + phosphate in the cytoplasm. 5-Nucleotidase (CMP) (EC 3.1.3.5, 3.1.3.91), encoded by HMPREF1310_RS04735 or HMPREF1310_RS15580.
- Cytidine + H2O + H+ → Ammonium + Uridine in the cytoplasm. Cytidine Deaminase (EC 3.5.4.5), encoded by WP_004247586.1 or HMPREF1310_RS12660 or HMPREF1310_RS04845.
- dTMP + H2O → phosphate + Thymidine in the cytoplasm. 5-Nucleotidase (dTMP) (EC 3.1.3.35, 3.1.3.5, 3.1.3.89), encoded by HMPREF1310_RS15580 or HMPREF1310_RS04735.

Genes: WP_004243827.1, HMPREF1310_RS08740, WP_004250948.1, WP_004247586.1, HMPREF1310_RS12660, HMPREF1310_RS04845, HMPREF1310_RS00740, WP_004246490.1, WP_004247606.1, HMPREF1310_RS15580, HMPREF1310_RS04735, HMPREF1310_RS04465, WP_004246127.1, HMPREF1310_RS16715, WP_004245639.1, HMPREF1310_RS03555

Subsystem: Pyrimidine catabolism